Cardiolipin Biosynthesis CL(18:1(11Z)/22:5(7Z,10Z,13Z,16Z,19Z)/22:5(4Z,7Z,10Z,13Z,16Z)/18:0) (SMP0079027, PW080043)

Organism: Bos taurus
Category: Metabolic

Description:
Cardiolipin (CL) is an important component of the inner mitochondrial membrane where it constitutes about 20% of the total lipid composition. It is essential for the optimal function of numerous enzymes that are involved in mitochondrial energy metabolism. (Wikipedia) Cardiolipin biosynthesis occurs mainly in the mitochondria, but there also exists an alternative synthesis route for CDP-diacylglycerol that takes place in the endoplasmic reticulum. This second route may supplement this pathway. All membrane-localized enzymes are coloured dark green in the image. First, dihydroxyacetone phosphate (or glycerone phosphate) from glycolysis is used by the cytosolic enzyme glycerol-3-phosphate dehydrogenase [NAD(+)] to synthesize sn-glycerol 3-phosphate. Second, the mitochondrial outer membrane enzyme glycerol-3-phosphate acyltransferase esterifies an acyl-group to the sn-1 position of sn-glycerol 3-phosphate to form 1-acyl-sn-glycerol 3-phosphate (lysophosphatidic acid or LPA). Third, the enzyme 1-acyl-sn-glycerol-3-phosphate acyltransferase converts LPA into phosphatidic acid (PA or 1,2-diacyl-sn-glycerol 3-phosphate) by esterifying an acyl-group to the sn-2 position of the glycerol backbone. PA is then transferred to the inner mitochondrial membrane to continue cardiolipin synthesis. Fourth, magnesium-dependent phosphatidate cytidylyltransferase catalyzes the conversion of PA into CDP-diacylglycerol. Fifth, CDP-diacylglycerol--glycerol-3-phosphate 3-phosphatidyltransferase synthesizes phosphatidylglycerophosphate (PGP). Sixth, phosphatidylglycerophosphatase and protein-tyrosine phosphatase dephosphorylates PGP to form phosphatidylglycerol (PG). Last, cardiolipin synthase catalyzes the synthesis of cardiolipin by transferring a phosphatidyl group from a second CDP-diacylglycerol to PG. It requires a divalent metal cation cofactor.

Steps:
1. NADH + Dihydroxyacetone phosphate + Hydrogen Ion => NAD + Glycerol 3-phosphate; enzyme: Glycerol-3-phosphate dehydrogenase [NAD(+)], cytoplasmic (GPD1)
2. Glycerol 3-phosphate + cis-Vaccenoyl-CoA => Coenzyme A + LPA(18:1(11Z)/0:0); enzyme: Dihydroxyacetone phosphate acyltransferase (GNPAT)
3. Clupanodonoyl-CoA + LPA(18:1(11Z)/0:0) => Coenzyme A + PA(18:1(11Z)/22:5(7Z,10Z,13Z,16Z,19Z)); enzyme: 1-acyl-sn-glycerol-3-phosphate acyltransferase delta (AGPAT4)
4. Transport: PA(18:1(11Z)/22:5(7Z,10Z,13Z,16Z,19Z)) [Mitochondrial Outer Membrane] => PA(18:1(11Z)/22:5(7Z,10Z,13Z,16Z,19Z)) [Mitochondrial Inner Membrane]
5. Cytidine triphosphate + PA(18:1(11Z)/22:5(7Z,10Z,13Z,16Z,19Z)) => CDP-DG(18:1(11Z)/22:5(7Z,10Z,13Z,16Z,19Z)) + Pyrophosphate; enzyme: Phosphatidate cytidylyltransferase 2 (CDS2); EC 2.7.7.41
6. CDP-DG(18:1(11Z)/22:5(7Z,10Z,13Z,16Z,19Z)) + Glycerol 3-phosphate => Cytidine monophosphate + PGP(18:1(11Z)/22:5(7Z,10Z,13Z,16Z,19Z)); enzyme: CDP-diacylglycerol--glycerol-3-phosphate 3-phosphatidyltransferase, mitochondrial (PGS1); EC 2.7.8.5
7. Water + PGP(18:1(11Z)/22:5(7Z,10Z,13Z,16Z,19Z)) => Phosphate + PG(18:1(11Z)/22:5(7Z,10Z,13Z,16Z,19Z)); enzyme: Protein tyrosine phosphatase, mitochondrial 1 (PTPMT1)
8. CDP-DG(22:5(4Z,7Z,10Z,13Z,16Z)/18:0) + PG(18:1(11Z)/22:5(7Z,10Z,13Z,16Z,19Z)) => Cytidine monophosphate + CL(18:1(11Z)/22:5(7Z,10Z,13Z,16Z,19Z)/22:5(4Z,7Z,10Z,13Z,16Z)/18:0); enzyme: CRLS1 protein (CRLS1)

Linked pathways:
Glycolysis via Dihydroxyacetone phosphate

Proteins:
Glycerol-3-phosphate dehydrogenase [NAD(+)], cytoplasmic (GPD1, Q5EA88); Phosphatidate cytidylyltransferase 2 (CDS2, A0JNC1); Dihydroxyacetone phosphate acyltransferase (GNPAT, A4IF87); CDP-diacylglycerol--glycerol-3-phosphate 3-phosphatidyltransferase, mitochondrial (PGS1, Q2KJ28); CRLS1 protein (CRLS1, A5PJS7); Protein tyrosine phosphatase, mitochondrial 1 (PTPMT1, Q2NKZ7); 1-acyl-sn-glycerol-3-phosphate acyltransferase delta (AGPAT4, Q5E9R2)

Metabolites:
CDP-DG(18:1(11Z)/22:5(7Z,10Z,13Z,16Z,19Z)); CDP-DG(22:5(4Z,7Z,10Z,13Z,16Z)/18:0); CL(18:1(11Z)/22:5(7Z,10Z,13Z,16Z,19Z)/22:5(4Z,7Z,10Z,13Z,16Z)/18:0); Clupanodonoyl-CoA; Coenzyme A; Cytidine monophosphate; Cytidine triphosphate; Dihydroxyacetone phosphate; Glycerol 3-phosphate; Hydrogen Ion; LPA(18:1(11Z)/0:0); NAD; NADH; PA(18:1(11Z)/22:5(7Z,10Z,13Z,16Z,19Z)); PG(18:1(11Z)/22:5(7Z,10Z,13Z,16Z,19Z)); PGP(18:1(11Z)/22:5(7Z,10Z,13Z,16Z,19Z)); Phosphate; Pyrophosphate; Water; cis-Vaccenoyl-CoA